167 (SBRG/bigg_models): Transport, Outer Membrane Porin (part 2 of 2)
Organism: an organism or community that the file does not name
271 reactions and 7 genes.

- Glycerol 3-phosphate [extracellular] <=> Glycerol 3-phosphate [periplasm]. Glycerol-3-phosphate transport via diffusion (extracellular to periplasm), encoded by UMNK88_275 or UMNK88_1082 or UMNK88_1782 or UMNK88_2764.
- (R)-Glycerate [extracellular] <=> (R)-Glycerate [periplasm]. D-glycerate transport via diffusion (extracellular to periplasm), encoded by UMNK88_275 or UMNK88_1082 or UMNK88_1782 or UMNK88_2764.
- Glycolate [extracellular] <=> Glycolate [periplasm]. Glycolate transport via diffusion (extracellular to periplasm), encoded by UMNK88_275 or UMNK88_1082 or UMNK88_1782 or UMNK88_2764.
- Glycerol [extracellular] <=> Glycerol [periplasm]. Glycerol transport via diffusion (extracellular to periplasm), encoded by UMNK88_275 or UMNK88_1082 or UMNK88_1782 or UMNK88_2764.
- Glycine [extracellular] <=> Glycine [periplasm]. Glycine transport via diffusion (extracellular to periplasm), encoded by UMNK88_275 or UMNK88_1082 or UMNK88_1782 or UMNK88_2764.
- GMP [extracellular] <=> GMP [periplasm]. GMP transport via diffusion (extracellular to periplasm), encoded by UMNK88_1782 or UMNK88_2764 or UMNK88_275 or UMNK88_1082.
- Guanosine [extracellular] <=> Guanosine [periplasm]. Guanosine transport via diffusion (extracellular to periplasm), encoded by UMNK88_275 or UMNK88_1082 or UMNK88_1782 or UMNK88_2764.
- Oxidized glutathione [extracellular] <=> Oxidized glutathione [periplasm]. Glutathione (ox) transport via diffusion (extracellular to periplasm), encoded by UMNK88_275 or UMNK88_1082 or UMNK88_1782 or UMNK88_2764.
- Reduced glutathione [extracellular] <=> Reduced glutathione [periplasm]. Glutathione transport via diffusion (extracellular to periplasm), encoded by UMNK88_275 or UMNK88_1082 or UMNK88_1782 or UMNK88_2764.
- GTP [extracellular] <=> GTP [periplasm]. GTP transport via diffusion (extracellular to periplasm), encoded by UMNK88_275 or UMNK88_1082 or UMNK88_1782 or UMNK88_2764.
- Hydrogen peroxide [extracellular] <=> Hydrogen peroxide [periplasm]. Hydrogen peroxide transport via diffusion (external), encoded by UMNK88_275 or UMNK88_1082 or UMNK88_1782 or UMNK88_2764.
- H2O [extracellular] <=> H2O [periplasm]. H2O transport via diffusion (extracellular to periplasm), encoded by ompA or UMNK88_4708 or UMNK88_2764 or UMNK88_275 or UMNK88_1656 or UMNK88_1782 or UMNK88_1082 (can also be spontaneous).
- Hydrogen sulfide [extracellular] <=> Hydrogen sulfide [periplasm]. H2s transport via diffusion (extracellular to periplasm), encoded by UMNK88_275 or UMNK88_1082 or UMNK88_1782 or UMNK88_2764.
- H2 [extracellular] <=> H2 [periplasm]. Hydrogen transport via diffusion (extracellular to periplasm), encoded by UMNK88_275 or UMNK88_1082 or UMNK88_1782 or UMNK88_2764.
- 3-hydroxycinnamic acid [extracellular] <=> 3-hydroxycinnamic acid [periplasm]. 3-hydroxycinnamic acid transport via diffusion (extracellular to periplasm), encoded by UMNK88_275 or UMNK88_1082 or UMNK88_1782 or UMNK88_2764.
- Hg2+ [extracellular] <=> Hg2+ [periplasm]. Mercury (Hg+2) transport via diffusion (extracellular to periplasm), encoded by UMNK88_275 or UMNK88_1082 or UMNK88_1782 or UMNK88_2764.
- L-Histidine [extracellular] <=> L-Histidine [periplasm]. L-histidine transport via diffusion (extracellular to periplasm), encoded by UMNK88_275 or UMNK88_1082 or UMNK88_1782 or UMNK88_2764.
- L-Homoserine [extracellular] <=> L-Homoserine [periplasm]. L-homoserine transport via diffusion (extracellular to periplasm), encoded by UMNK88_275 or UMNK88_1082 or UMNK88_1782 or UMNK88_2764.
- 3-(3-hydroxy-phenyl)propionate [extracellular] <=> 3-(3-hydroxy-phenyl)propionate [periplasm]. 3-(3-hydroxyphenyl)propionate transport via diffusion (extracellular to periplasm), encoded by UMNK88_1082 or UMNK88_1782 or UMNK88_2764 or UMNK88_275.
- Hexanoate (n-C6:0) [extracellular] <=> Hexanoate (n-C6:0) [periplasm]. Hexanoate transport via diffusion (extracellular to periplasm), encoded by UMNK88_2764 or UMNK88_275 or UMNK88_1082 or UMNK88_1782.
- Hypoxanthine [extracellular] <=> Hypoxanthine [periplasm]. Hypoxanthine transport via diffusion (extracellular to periplasm), encoded by UMNK88_275 or UMNK88_1082 or UMNK88_1782 or UMNK88_2764.
- H+ [extracellular] <=> H+ [periplasm]. Proton transport via diffusion (extracellular to periplasm), encoded by UMNK88_1082 or UMNK88_1782 or UMNK88_2764 or UMNK88_275.
- L-Idonate [extracellular] <=> L-Idonate [periplasm]. L-idonate transport via diffusion (extracellular to periplasm), encoded by UMNK88_275 or UMNK88_1082 or UMNK88_1782 or UMNK88_2764.
- L-Isoleucine [extracellular] <=> L-Isoleucine [periplasm]. L-isoleucine transport via diffusion (extracellular to periplasm), encoded by UMNK88_275 or UMNK88_1082 or UMNK88_1782 or UMNK88_2764.
- IMP [extracellular] <=> IMP [periplasm]. IMP transport via diffusion (extracellular to periplasm), encoded by UMNK88_275 or UMNK88_1082 or UMNK88_1782 or UMNK88_2764.
- Indole [extracellular] <=> Indole [periplasm]. Indole transport via diffusion (extracellular to periplasm), encoded by UMNK88_275 or UMNK88_1082 or UMNK88_1782 or UMNK88_2764.
- myo-Inositol [extracellular] <=> myo-Inositol [periplasm]. Inositol transport via diffusion (extracellular to periplasm), encoded by UMNK88_275 or UMNK88_1082 or UMNK88_1782 or UMNK88_2764.
- Isethionic acid [extracellular] <=> Isethionic acid [periplasm]. Isethionate transport via diffusion (extracellular to periplasm), encoded by UMNK88_275 or UMNK88_1082 or UMNK88_1782 or UMNK88_2764.
- potassium [extracellular] <=> potassium [periplasm]. Potassium transport via diffusion (extracellular to periplasm), encoded by UMNK88_275 or UMNK88_1082 or UMNK88_1782 or UMNK88_2764.
- L-Lactate [extracellular] <=> L-Lactate [periplasm]. L-LACtex, encoded by UMNK88_1082 or UMNK88_1782 or UMNK88_2764 or UMNK88_275.
- L-alanine-D-glutamate [extracellular] <=> L-alanine-D-glutamate [periplasm]. L-alanyl-D-glutamate transport via diffusion (extracellular to periplasm), encoded by UMNK88_2764 or UMNK88_1782 or UMNK88_275 or UMNK88_1082.
- L-alanine-L-glutamate [extracellular] <=> L-alanine-L-glutamate [periplasm]. L-alanyl-L-glutamate transport via diffusion (extracellular to periplasm), encoded by UMNK88_2764 or UMNK88_1782 or UMNK88_275 or UMNK88_1082.
- Lactose [extracellular] <=> Lactose [periplasm]. Lactose transport via diffusion (extracellular to periplasm), encoded by UMNK88_275 or UMNK88_1082 or UMNK88_1782 or UMNK88_2764.
- L-Leucine [extracellular] <=> L-Leucine [periplasm]. L-leucine transport via diffusion (extracellular to periplasm), encoded by UMNK88_275 or UMNK88_1082 or UMNK88_1782 or UMNK88_2764.
- Lipoate [extracellular] <=> Lipoate [periplasm]. Lipoate transport via diffusion (extracellular to periplasm), encoded by UMNK88_1782 or UMNK88_2764 or UMNK88_1082 or UMNK88_275.
- L-Lysine [extracellular] <=> L-Lysine [periplasm]. L-lysine transport via diffusion (extracellular to periplasm), encoded by UMNK88_275 or UMNK88_1082 or UMNK88_1782 or UMNK88_2764.
- L-Lyxose [extracellular] <=> L-Lyxose [periplasm]. L-Lyxose transport via diffusion (extracellular to periplasm), encoded by UMNK88_275 or UMNK88_1082 or UMNK88_1782 or UMNK88_2764.
- D-Malate [extracellular] <=> D-Malate [periplasm]. D-Malate transport via diffusion (extracellular to periplasm), encoded by UMNK88_2764 or UMNK88_1782 or UMNK88_275 or UMNK88_1082.
- L-Malate [extracellular] <=> L-Malate [periplasm]. Malate transport via diffusion (extracellular to periplasm), encoded by UMNK88_275 or UMNK88_1082 or UMNK88_1782 or UMNK88_2764.
- D-Mannose 6-phosphate [extracellular] <=> D-Mannose 6-phosphate [periplasm]. Mannose 6-phosphate transport via diffusion (extracellular to periplasm), encoded by UMNK88_275 or UMNK88_1082 or UMNK88_1782 or UMNK88_2764.
- 2(alpha-D-Mannosyl)-D-glycerate [extracellular] <=> 2(alpha-D-Mannosyl)-D-glycerate [periplasm]. 2-O-alpha-mannosyl-D-glycerate transport via diffusion (extracellular to periplasm), encoded by UMNK88_275 or UMNK88_1082 or UMNK88_1782 or UMNK88_2764.
- D-Mannose [extracellular] <=> D-Mannose [periplasm]. D-mannose transport via diffusion (extracellular to periplasm), encoded by UMNK88_275 or UMNK88_1082 or UMNK88_1782 or UMNK88_2764.
- Melibiose [extracellular] <=> Melibiose [periplasm]. Melibiose transport via diffusion (extracellular to periplasm), encoded by UMNK88_275 or UMNK88_1082 or UMNK88_1782 or UMNK88_2764.
- Methanol [extracellular] <=> Methanol [periplasm]. Methanol transport via diffusion (extracellular to periplasm), encoded by UMNK88_1782 or UMNK88_1082 or UMNK88_2764 or UMNK88_275.
- D-Methionine [extracellular] <=> D-Methionine [periplasm]. D-methionine transport via diffusion (extracellular to periplasm), encoded by UMNK88_275 or UMNK88_1082 or UMNK88_1782 or UMNK88_2764.
- L-Methionine Sulfoxide [extracellular] <=> L-Methionine Sulfoxide [periplasm]. L-methionine S-oxide diffusion (extracellular), encoded by UMNK88_275 or UMNK88_1082 or UMNK88_1782 or UMNK88_2764.
- L-methionine-R-sulfoxide [extracellular] <=> L-methionine-R-sulfoxide [periplasm]. L-methionine R-oxide diffusion (extracellular), encoded by UMNK88_275 or UMNK88_1082 or UMNK88_1782 or UMNK88_2764.
- L-Methionine [extracellular] <=> L-Methionine [periplasm]. L-methionine transport via diffusion (extracellular to periplasm), encoded by UMNK88_275 or UMNK88_1082 or UMNK88_1782 or UMNK88_2764.
- magnesium [extracellular] <=> magnesium [periplasm]. Magnesium (Mg+2) transport via diffusion (extracellular to periplasm), encoded by UMNK88_275 or UMNK88_1082 or UMNK88_1782 or UMNK88_2764.
- minocycline [extracellular] <=> minocycline [periplasm]. Minocycline transport via diffusion (extracellular to periplasm), encoded by UMNK88_1782 or UMNK88_2764 or UMNK88_1082 or UMNK88_275.
- S-Methyl-L-methionine [extracellular] <=> S-Methyl-L-methionine [periplasm]. S-methyl-L-methionine transport via diffusion (extracellular to periplasm), encoded by UMNK88_275 or UMNK88_1082 or UMNK88_1782 or UMNK88_2764.
- D-Mannitol [extracellular] <=> D-Mannitol [periplasm]. Mannitol transport via diffusion (extracellular to periplasm), encoded by UMNK88_275 or UMNK88_1082 or UMNK88_1782 or UMNK88_2764.
- Mn2+ [extracellular] <=> Mn2+ [periplasm]. Manganese (Mn+2) transport via diffusion (extracellular to periplasm), encoded by UMNK88_275 or UMNK88_1082 or UMNK88_1782 or UMNK88_2764.
- Molybdate [extracellular] <=> Molybdate [periplasm]. Molybdate transport via diffusion (extracellular to periplasm), encoded by UMNK88_275 or UMNK88_1082 or UMNK88_1782 or UMNK88_2764.
- methanesulfonate [extracellular] <=> methanesulfonate [periplasm]. Methanesulfonate transport via diffusion (extracellular to periplasm), encoded by UMNK88_275 or UMNK88_1082 or UMNK88_1782 or UMNK88_2764.
- Nitrous oxide [extracellular] <=> Nitrous oxide [periplasm]. Nitrious oxide transport via diffusion (extracellular to periplasm), encoded by UMNK88_275 or UMNK88_1082 or UMNK88_1782 or UMNK88_2764.
- Nicotinate [extracellular] <=> Nicotinate [periplasm]. Nicotinic acid transport via diffusion (extracellular to periplasm), encoded by UMNK88_275 or UMNK88_1082 or UMNK88_1782 or UMNK88_2764.
- Sodium [extracellular] <=> Sodium [periplasm]. Sodium transport via diffusion (extracellular to periplasm), encoded by UMNK88_275 or UMNK88_1082 or UMNK88_1782 or UMNK88_2764.
- Ammonium [extracellular] <=> Ammonium [periplasm]. Ammonia transport via diffusion (extracellular to periplasm), encoded by UMNK88_275 or UMNK88_1082 or UMNK88_1782 or UMNK88_2764.
- nickel [extracellular] <=> nickel [periplasm]. Nickel transport via diffusion (extracellular to periplasm), encoded by UMNK88_275 or UMNK88_1082 or UMNK88_1782 or UMNK88_2764.
- NMN [extracellular] <=> NMN [periplasm]. NMN transport via diffusion (extracellular to periplasm), encoded by UMNK88_275 or UMNK88_1082 or UMNK88_1782 or UMNK88_2764.
- Nitrite [extracellular] <=> Nitrite [periplasm]. Nitrite transport via diffusion (extracellular to periplasm), encoded by UMNK88_275 or UMNK88_1082 or UMNK88_1782 or UMNK88_2764.
- Nitrate [extracellular] <=> Nitrate [periplasm]. Nitrate transport via diffusion (extracellular to periplasm), encoded by UMNK88_1782 or UMNK88_275 or UMNK88_1082 or UMNK88_2764.
- Nitric oxide [extracellular] <=> Nitric oxide [periplasm]. Nitric oxide transport via diffusion (extracellular to periplasm), encoded by UMNK88_275 or UMNK88_1082 or UMNK88_1782 or UMNK88_2764.
- Superoxide anion [extracellular] <=> Superoxide anion [periplasm]. Superoxide anion transport via diffusion (extracellular to periplasm), encoded by UMNK88_1782 or UMNK88_2764 or UMNK88_275 or UMNK88_1082.
- O2 [extracellular] <=> O2 [periplasm]. Oxygen transport via diffusion (extracellular to periplasm), encoded by UMNK88_275 or UMNK88_1082 or UMNK88_1782 or UMNK88_2764.
- octanoate (n-C8:0) [extracellular] <=> octanoate (n-C8:0) [periplasm]. Octanoate transport via diffusion (extracellular to periplasm), encoded by UMNK88_275 or UMNK88_1082 or UMNK88_1782 or UMNK88_2764.
- Ornithine [extracellular] <=> Ornithine [periplasm]. Ornithine transport via diffusion (extracellular to periplasm), encoded by UMNK88_275 or UMNK88_1082 or UMNK88_1782 or UMNK88_2764.
- Orotate [extracellular] <=> Orotate [periplasm]. Orotate transport via diffusion (extracellular to periplasm), encoded by UMNK88_2764 or UMNK88_1782 or UMNK88_1082 or UMNK88_275.
- Phenylacetaldehyde [extracellular] <=> Phenylacetaldehyde [periplasm]. Phenethylacetaldehyde transport via diffusion (extracellular to periplasm), encoded by UMNK88_275 or UMNK88_1082 or UMNK88_1782 or UMNK88_2764.
- Phenethylamine [extracellular] <=> Phenethylamine [periplasm]. Phenethylamine transport via diffusion (extracellular to periplasm), encoded by UMNK88_275 or UMNK88_1082 or UMNK88_1782 or UMNK88_2764.
- L-Phenylalanine [extracellular] <=> L-Phenylalanine [periplasm]. L-phenylalanine transport via diffusion (extracellular to periplasm), encoded by UMNK88_275 or UMNK88_1082 or UMNK88_1782 or UMNK88_2764.
- Phosphate [extracellular] <=> Phosphate [periplasm]. Phosphate transport via diffusion (extracellular to periplasm), encoded by UMNK88_275 or UMNK88_1082 or UMNK88_1782 or UMNK88_2764.
- (R)-Pantothenate [extracellular] <=> (R)-Pantothenate [periplasm]. Pantothenate transport via diffusion (extracellular to periplasm), encoded by UMNK88_275 or UMNK88_1082 or UMNK88_1782 or UMNK88_2764.
- Propanal [extracellular] <=> Propanal [periplasm]. Propanal transport via diffusion (extracellular to periplasm), encoded by UMNK88_275 or UMNK88_1082 or UMNK88_1782 or UMNK88_2764.
- Propionate (n-C3:0) [extracellular] <=> Propionate (n-C3:0) [periplasm]. Propionate transport via diffusion, encoded by UMNK88_1782 or UMNK88_1082 or UMNK88_2764 or UMNK88_275.
- Phenylpropanoate [extracellular] <=> Phenylpropanoate [periplasm]. 3-phenylpropionate transport via diffusion (extracellular to periplasm), encoded by UMNK88_275 or UMNK88_1082 or UMNK88_1782 or UMNK88_2764.
- Phosphonate [extracellular] <=> Phosphonate [periplasm]. Phosphonate transport via diffusion (extracellular to periplasm), encoded by UMNK88_275 or UMNK88_1082 or UMNK88_1782 or UMNK88_2764.
- L-Prolinylglycine [extracellular] <=> L-Prolinylglycine [periplasm]. L-Prolinylglycine transport via diffusion (extracellular to periplasm), encoded by UMNK88_275 or UMNK88_1082 or UMNK88_1782 or UMNK88_2764.
- L-Proline [extracellular] <=> L-Proline [periplasm]. L-proline transport via diffusion (extracellular to periplasm), encoded by UMNK88_1782 or UMNK88_2764 or UMNK88_275 or UMNK88_1082.
- psicoselysine [extracellular] <=> psicoselysine [periplasm]. Psicoselysine transporter via diffusion (extracellular), encoded by UMNK88_2764 or UMNK88_1782 or UMNK88_275 or UMNK88_1082.
- O-Phospho-L-serine [extracellular] <=> O-Phospho-L-serine [periplasm]. Phospho-L-serine transport via diffusion (extracellular to periplasm), encoded by UMNK88_275 or UMNK88_1082 or UMNK88_1782 or UMNK88_2764.
- Putrescine [extracellular] <=> Putrescine [periplasm]. Putrescine transport via diffusion (extracellular to periplasm), encoded by UMNK88_275 or UMNK88_1082 or UMNK88_1782 or UMNK88_2764.
- Pyridoxamine [extracellular] <=> Pyridoxamine [periplasm]. Pyridoxamine transport via diffusion (extracellular), encoded by UMNK88_2764 or UMNK88_1082 or UMNK88_1782 or UMNK88_275.
- Pyridoxine [extracellular] <=> Pyridoxine [periplasm]. Pyridoxine transport via diffusion (extracellular), encoded by UMNK88_2764 or UMNK88_1082 or UMNK88_1782 or UMNK88_275.
- Pyridoxal [extracellular] <=> Pyridoxal [periplasm]. Pyridoxal transport via diffusion (extracellular), encoded by UMNK88_2764 or UMNK88_1082 or UMNK88_1782 or UMNK88_275.
- Pyruvate [extracellular] <=> Pyruvate [periplasm]. Pyruvate transport via diffusion (extracellular to periplasm), encoded by UMNK88_275 or UMNK88_1082 or UMNK88_1782 or UMNK88_2764.
- Quinate [extracellular] <=> Quinate [periplasm]. Quinate transport via diffusion (extracellular to periplasm), encoded by UMNK88_2764 or UMNK88_1782 or UMNK88_275 or UMNK88_1082.
- alpha-D-Ribose 5-phosphate [extracellular] <=> alpha-D-Ribose 5-phosphate [periplasm]. Ribose 5-phosphate transport via diffusion (extracellular to periplasm), encoded by UMNK88_275 or UMNK88_1082 or UMNK88_1782 or UMNK88_2764.
- D-Ribose [extracellular] <=> D-Ribose [periplasm]. Ribose transport via diffusion (extracellular to periplasm), encoded by UMNK88_275 or UMNK88_1082 or UMNK88_1782 or UMNK88_2764.
- L-Rhamnose [extracellular] <=> L-Rhamnose [periplasm]. L-rhamnose transport via diffusion (extracellular to periplasm), encoded by UMNK88_2764 or UMNK88_275 or UMNK88_1082 or UMNK88_1782.
- D-Sorbitol [extracellular] <=> D-Sorbitol [periplasm]. D-sorbitol transport via diffusion (extracellular to periplasm), encoded by UMNK88_275 or UMNK88_1082 or UMNK88_1782 or UMNK88_2764.
- Selenate [extracellular] <=> Selenate [periplasm]. Selenate transport via diffusion (extracellular to periplasm), encoded by UMNK88_1782 or UMNK88_1082 or UMNK88_2764 or UMNK88_275.
- L-Serine [extracellular] <=> L-Serine [periplasm]. L-serine transport via diffusion (extracellular to periplasm), encoded by UMNK88_275 or UMNK88_1082 or UMNK88_1782 or UMNK88_2764.
- Shikimate [extracellular] <=> Shikimate [periplasm]. Shikimate transport via diffusion (extracellular to periplasm), encoded by UMNK88_275 or UMNK88_1082 or UMNK88_1782 or UMNK88_2764.
- selenite [extracellular] <=> selenite [periplasm]. Selenite transport via diffusion (extracellular to periplasm), encoded by UMNK88_1782 or UMNK88_1082 or UMNK88_2764 or UMNK88_275.
- sulfur dioxide [extracellular] <=> sulfur dioxide [periplasm]. SO2 transport via diffusion (extracellular to periplasm), encoded by UMNK88_275 or UMNK88_1082 or UMNK88_1782 or UMNK88_2764.
- Sulfite [extracellular] <=> Sulfite [periplasm]. Sulfite transport via diffusion (extracellular to periplasm), encoded by UMNK88_275 or UMNK88_1082 or UMNK88_1782 or UMNK88_2764.
- Sulfate [extracellular] <=> Sulfate [periplasm]. Sulfate transport via diffusion (extracellular to periplasm), encoded by UMNK88_275 or UMNK88_1082 or UMNK88_1782 or UMNK88_2764.
- Spermidine [extracellular] <=> Spermidine [periplasm]. Spermidine transport via diffusion (extracellular to periplasm), encoded by UMNK88_275 or UMNK88_1082 or UMNK88_1782 or UMNK88_2764.
- Succinate [extracellular] <=> Succinate [periplasm]. Succinate transport via diffusion (extracellular to periplasm), encoded by UMNK88_275 or UMNK88_1082 or UMNK88_1782 or UMNK88_2764.
- Sucrose [extracellular] <=> Sucrose [periplasm]. Sucrose transport transport via diffusion (extracellular to periplasm), encoded by UMNK88_275 or UMNK88_1082 or UMNK88_1782 or UMNK88_2764.
- sulfoacetate [extracellular] <=> sulfoacetate [periplasm]. Sulfoaceate transport via diffusion (extracellular to periplasm), encoded by UMNK88_1782 or UMNK88_2764 or UMNK88_275 or UMNK88_1082.
- D-tartrate [extracellular] <=> D-tartrate [periplasm]. D-tartrate transport via diffusion (extracellular to periplasm), encoded by UMNK88_1782 or UMNK88_2764 or UMNK88_275 or UMNK88_1082.
- L-tartrate [extracellular] <=> L-tartrate [periplasm]. Tartrate transport via diffusion (extracellular to periplasm), encoded by UMNK88_275 or UMNK88_1082 or UMNK88_1782 or UMNK88_2764.
- Taurine [extracellular] <=> Taurine [periplasm]. Taurine transport via diffusion (extracellular to periplasm), encoded by UMNK88_275 or UMNK88_1082 or UMNK88_1782 or UMNK88_2764.
- Thiocyanate [extracellular] <=> Thiocyanate [periplasm]. Thiocyanate transport via diffusion (extracellular to periplasm), encoded by UMNK88_275 or UMNK88_1082 or UMNK88_1782 or UMNK88_2764.
- Thymidine [extracellular] <=> Thymidine [periplasm]. Thymidine transport via diffusion (extracellular to periplasm), encoded by UMNK88_275 or UMNK88_1082 or UMNK88_1782 or UMNK88_2764.
- Thiamin [extracellular] <=> Thiamin [periplasm]. Thiamine transport via diffusion (extracellular to periplasm), encoded by UMNK88_275 or UMNK88_1082 or UMNK88_1782 or UMNK88_2764.
- L-Threonine O-3-phosphate [extracellular] <=> L-Threonine O-3-phosphate [periplasm]. Phospho-L-threonine transport via diffusion (extracellular to periplasm), encoded by UMNK88_275 or UMNK88_1082 or UMNK88_1782 or UMNK88_2764.
- L-Threonine [extracellular] <=> L-Threonine [periplasm]. L-threonine transport via diffusion (extracellular to periplasm), encoded by UMNK88_275 or UMNK88_1082 or UMNK88_1782 or UMNK88_2764.
- Thymine [extracellular] <=> Thymine [periplasm]. Thymine transport via diffusion (extracellular to periplasm), encoded by UMNK88_1082 or UMNK88_1782 or UMNK88_2764 or UMNK88_275.
- Trimethylamine N-oxide [extracellular] <=> Trimethylamine N-oxide [periplasm]. Trimethylamine N-oxide transport via diffusion (extracellular to periplasm), encoded by UMNK88_275 or UMNK88_1082 or UMNK88_1782 or UMNK88_2764.
- trimethylamine [extracellular] <=> trimethylamine [periplasm]. Trimethylamine transport via diffusion (extracellular to periplasm), encoded by UMNK88_275 or UMNK88_1082 or UMNK88_1782 or UMNK88_2764.
- Trehalose [extracellular] <=> Trehalose [periplasm]. Trehalose transport via diffusion (extracellular to periplasm), encoded by UMNK88_275 or UMNK88_1082 or UMNK88_1782 or UMNK88_2764.
- L-Tryptophan [extracellular] <=> L-Tryptophan [periplasm]. L-tryptophan transport via diffusion (extracellular to periplasm), encoded by UMNK88_275 or UMNK88_1082 or UMNK88_1782 or UMNK88_2764.
- Thiosulfate [extracellular] <=> Thiosulfate [periplasm]. Thiosulfate transport via diffusion (extracellular to periplasm), encoded by UMNK88_275 or UMNK88_1082 or UMNK88_1782 or UMNK88_2764.
- tetracycline [extracellular] <=> tetracycline [periplasm]. Tetracycline transport via diffusion (extracellular to periplasm), encoded by UMNK88_1782 or UMNK88_2764 or UMNK88_1082 or UMNK88_275.
- tungstate [extracellular] <=> tungstate [periplasm]. Tungstate transport via diffusion (extracellular to periplasm), encoded by UMNK88_2764 or UMNK88_1782 or UMNK88_275 or UMNK88_1082.
- Tyramine [extracellular] <=> Tyramine [periplasm]. Tyramine transport via diffusion (extracellular to periplasm), encoded by UMNK88_275 or UMNK88_1082 or UMNK88_1782 or UMNK88_2764.
- Phosphotyrosine [extracellular] <=> Phosphotyrosine [periplasm]. Phopho-L-tyrosine transport via diffusion (extracellular to periplasm), encoded by UMNK88_2764 or UMNK88_275 or UMNK88_1082 or UMNK88_1782.
- L-Tyrosine [extracellular] <=> L-Tyrosine [periplasm]. L-tyrosine transport via diffusion (extracellular to periplasm), encoded by UMNK88_275 or UMNK88_1082 or UMNK88_1782 or UMNK88_2764.
- UDP-N-acetyl-D-glucosamine [extracellular] <=> UDP-N-acetyl-D-glucosamine [periplasm]. UDP-N-acetyl-D-glucosamine transport via diffusion (extracellular to periplasm), encoded by UMNK88_275 or UMNK88_1082 or UMNK88_1782 or UMNK88_2764.
- UDP-N-acetyl-D-galactosamine [extracellular] <=> UDP-N-acetyl-D-galactosamine [periplasm]. UDP-N-acetyl-D-galactosamine transport via diffusion (extracellular to periplasm), encoded by UMNK88_275 or UMNK88_1082 or UMNK88_1782 or UMNK88_2764.
- UDPgalactose [extracellular] <=> UDPgalactose [periplasm]. UDPgalactose transport via diffusion (extracellular to periplasm), encoded by UMNK88_275 or UMNK88_1082 or UMNK88_1782 or UMNK88_2764.
- UDP-D-glucuronate [extracellular] <=> UDP-D-glucuronate [periplasm]. UDP-D-glucuronate transport via diffusion (extracellular to periplasm), encoded by UMNK88_275 or UMNK88_1082 or UMNK88_1782 or UMNK88_2764.
- UDPglucose [extracellular] <=> UDPglucose [periplasm]. UDPglucose transport via diffusion (extracellular to periplasm), encoded by UMNK88_275 or UMNK88_1082 or UMNK88_1782 or UMNK88_2764.
- UMP [extracellular] <=> UMP [periplasm]. UMP transport via diffusion (extracellular to periplasm), encoded by UMNK88_1082 or UMNK88_1782 or UMNK88_2764 or UMNK88_275.
- Uracil [extracellular] <=> Uracil [periplasm]. Uracil transport via diffusion (extracellular to periplasm), encoded by UMNK88_275 or UMNK88_1082 or UMNK88_1782 or UMNK88_2764.
- Urea [extracellular] <=> Urea [periplasm]. Urea transport via diffusion (extracellular to periplasm), encoded by UMNK88_275 or UMNK88_1082 or UMNK88_1782 or UMNK88_2764.
- L-Valine [extracellular] <=> L-Valine [periplasm]. L-valine transport via diffusion (extracellular to periplasm), encoded by UMNK88_275 or UMNK88_1082 or UMNK88_1782 or UMNK88_2764.
- Xanthine [extracellular] <=> Xanthine [periplasm]. Xanthine transport via diffusion (extracellular to periplasm), encoded by UMNK88_275 or UMNK88_1082 or UMNK88_1782 or UMNK88_2764.
- Xanthosine 5'-phosphate [extracellular] <=> Xanthosine 5'-phosphate [periplasm]. XMP transport via diffusion (extracellular to periplasm), encoded by UMNK88_275 or UMNK88_1082 or UMNK88_1782 or UMNK88_2764.
- Xanthosine [extracellular] <=> Xanthosine [periplasm]. Xanthosine transport via diffusion (extracellular to periplasm), encoded by UMNK88_275 or UMNK88_1082 or UMNK88_1782 or UMNK88_2764.
- L-Xylulose [extracellular] <=> L-Xylulose [periplasm]. L-xylulose transport via diffusion (extracellular to periplasm), encoded by UMNK88_275 or UMNK88_1082 or UMNK88_1782 or UMNK88_2764.
- D-Xylose [extracellular] <=> D-Xylose [periplasm]. D-xylose transport via diffusion (extracellular to periplasm), encoded by UMNK88_275 or UMNK88_1082 or UMNK88_1782 or UMNK88_2764.
- Zinc [extracellular] <=> Zinc [periplasm]. Zinc (Zn+2) transport via diffusion (extracellular to periplasm), encoded by UMNK88_275 or UMNK88_1082 or UMNK88_1782 or UMNK88_2764.
- D-Arabinose [extracellular] <=> D-Arabinose [periplasm]. D-arabinose transport via diffusion (extracellular to periplasm), encoded by UMNK88_275 or UMNK88_1082 or UMNK88_1782 or UMNK88_2764.